1302.322 (emmamglass/ProbioticsAndWomensHealth): Starch and sucrose metabolism
Organism: Streptococcus gordonii
15 reactions and 22 genes.
The model file names no subsystems; reactions are grouped by the subsystem or pathway that their identifiers have in BiGG, VMH, KEGG or MetaCyc, so a group may be only a fragment of its pathway.
Identifiers like srq:SR187_5610 are KEGG genes, often of other species, which seem to stand in for this genome's matching genes.

reaction | equation | compartment | EC | gene rule | PMID
1,4-alpha-D-Glucan:orthophosphate alpha-D-glucosyltransferase | Amylose + Glucose-1-phosphate ⇌ Starch + Phosphate | cytosol | 2.4.1.1 | srq:SR187_5610 or sgo:SGO_1388 or sgo:SGO_0099 or sgo:SGO_0105 or sgo:SGO_0106 or sgo:SGO_1550 | -
UDP glucuronic epimerase | UDPglucuronate ⇌ UDPgalacturonate | cytosol | 5.1.3.6 | deo:CAY53_10930 | -
Udp-Glucuronate Decarboxylase | H+ + UDPglucuronate → UDP-xylose + CO2 | cytosol | 4.1.1.35 | sgo:SGO_2016 or pdu:PDUR_15455 | -
Adenosine Diphosphate Glucose Pyrophosphorylase | ATP + Glucose-1-phosphate → ADPglucose + PPi | cytosol | 2.7.7.27 | sgo:SGO_1553 or sgo:SGO_1552 | -
R06088 | H2O + Sucrose ⇌ FRUCTOSE + ALPHA-D-GLUCOSE | cytosol | 3.2.1.20, 3.2.1.26, 3.2.1.48 | sgo:SGO_1858 or laci:CW733_16145 | -
maltose glucohydrolase | H2O + Maltose ⇌ 2 ALPHA-D-GLUCOSE | cytosol | 3.2.1.20 | laci:CW733_16145 | -
Alpha,Alpha-Trehalose-6-Phosphate Phosphoglucohydrolase | Trehalose 6-phosphate + H2O ⇌ ALPHA-D-GLUCOSE + 6-O-phosphonato-alpha-D-glucopyranose | cytosol | 3.2.1.122 | sgo:SGO_1652 | -
Hexokinase | ATP + FRUCTOSE ⇌ ADP + H+ + 6-O-phosphonato-beta-D-fructofuranose | cytosol | 2.7.1.1, 2.7.1.4 | sgo:SGO_1755 | -
Protein-N(pai)-phosphohistidine:sugar N(pai)-phosphotransferase | Maltose + Protein N-pros-phosphohistidine ⇌ maltose-6-phosphate + Protein histidine | cytosol | 2.7.1.69 | sgo:SGO_0505 | -
R06212 | Sucrose + Protein N-pros-phosphohistidine ⇌ 6-Phosphosucrose + Protein histidine | cytosol | 2.7.1.69 | lba:Lebu_1491 or cpat:CLPA_c29830 or sgo:SGO_1857 | -
Beta-Fructofuranosidase | 6-Phosphosucrose + H2O ⇌ D-Fructose + D-glucose-6-phosphate | cytosol | 3.2.1.26 | sgo:SGO_1858 | -
rxn11965 | TRHL + Protein N-pros-phosphohistidine ⇌ Trehalose 6-phosphate + Protein histidine | cytosol | 2.7.1.69 | sgo:SGO_1653 | -
beta-D-Glucose 1-phosphate 1,6-phosphomutase | beta-D-Glucose 1-phosphate ⇌ beta-D-Glucose 6-phosphate | cytosol | 5.4.2.6 | stw:Y1U_C0364 | -
D-Glucoside glucohydrolase | D-Glucoside + H2O ⇌ ROH + D-Glucose | cytosol | 3.2.1.21 | noa:BKM31_32915 | -
Cellobiose Glucohydrolase | CELB + H2O ⇌ 2 beta-D-Glucose | cytosol | 3.2.1.21 | noa:BKM31_32915 | -

Genes: srq:SR187_5610, sgo:SGO_1388, sgo:SGO_0099, sgo:SGO_0105, sgo:SGO_0106, sgo:SGO_1550, deo:CAY53_10930, sgo:SGO_2016, pdu:PDUR_15455, sgo:SGO_1553, sgo:SGO_1552, sgo:SGO_1858, laci:CW733_16145, sgo:SGO_0505, stw:Y1U_C0364, sgo:SGO_1652, sgo:SGO_1755, lba:Lebu_1491, cpat:CLPA_c29830, sgo:SGO_1857, sgo:SGO_1653, noa:BKM31_32915